Vitamin B6 metabolism - Escherichia coli DH1
KEGG pathway edj00750
Organism: Escherichia coli DH1 (Prokaryotes > Bacteria > Enterobacteria > Escherichia)
The steps and any description are KEGG's general ones. This genome's genes are matched to them by orthology.
Class: Metabolism > Metabolism of cofactors and vitamins

Pyridoxal phosphate biosynthesis, erythrose-4P => pyridoxal-P (module M00124, complete in this genome):
1) D-Erythrose 4-phosphate <=> 4-Phospho-D-erythronate. D-Erythrose 4-phosphate + NAD+ + H2O <=> 4-Phospho-D-erythronate + NADH + H+ (R01825, EC 1.2.1.72). Catalysed by D-erythrose 4-phosphate dehydrogenase: epd (ECDH1ME8569_2828).
2) 4-Phospho-D-erythronate <=> 2-Oxo-3-hydroxy-4-phosphobutanoate. 4-Phospho-D-erythronate + NAD+ <=> 2-Oxo-3-hydroxy-4-phosphobutanoate + NADH + H+ (R04210, EC 1.1.1.290). Catalysed by erythronate-4-phosphate dehydrogenase: pdxB (ECDH1ME8569_2258).
3) 2-Oxo-3-hydroxy-4-phosphobutanoate <=> O-Phospho-4-hydroxy-L-threonine. O-Phospho-4-hydroxy-L-threonine + 2-Oxoglutarate <=> 2-Oxo-3-hydroxy-4-phosphobutanoate + L-Glutamate (R05085, EC 2.6.1.52). Catalysed by phosphoserine aminotransferase: serC (ECDH1ME8569_0858).
4) O-Phospho-4-hydroxy-L-threonine => 2-Amino-3-oxo-4-phosphonooxybutyrate. O-Phospho-4-hydroxy-L-threonine + NAD+ <=> 2-Amino-3-oxo-4-phosphonooxybutyrate + NADH + H+ (R05681, EC 1.1.1.262). Catalysed by 4-hydroxythreonine-4-phosphate dehydrogenase: pdxA (ECDH1ME8569_0051).
5) 2-Amino-3-oxo-4-phosphonooxybutyrate => 3-Amino-2-oxopropyl phosphate. 2-Amino-3-oxo-4-phosphonooxybutyrate <=> 3-Amino-2-oxopropyl phosphate + CO2 (R07406, EC 1.1.1.262). Catalysed by 4-hydroxythreonine-4-phosphate dehydrogenase: pdxA.
6) 3-Amino-2-oxopropyl phosphate => Pyridoxine phosphate. 3-Amino-2-oxopropyl phosphate + 1-Deoxy-D-xylulose 5-phosphate <=> Pyridoxine phosphate + Orthophosphate + 2 H2O (R05838, EC 2.6.99.2). Catalysed by pyridoxine 5-phosphate synthase: pdxJ (ECDH1ME8569_2491).
7) Pyridoxine phosphate => Pyridoxal phosphate. Pyridoxine phosphate + Oxygen <=> Hydrogen peroxide + Pyridoxal phosphate (R00278, EC 1.4.3.5). Catalysed by pyridoxamine 5'-phosphate oxidase: pdxH (ECDH1ME8569_1582).

Further reactions:
  O-Phospho-4-hydroxy-L-threonine => 4-Hydroxy-L-threonine. O-Phospho-4-hydroxy-L-threonine + H2O <=> 4-Hydroxy-L-threonine + Orthophosphate (R05086, EC 4.2.3.1). Catalysed by threonine synthase: thrC (ECDH1ME8569_0004).
  Pyridoxine <=> Pyridoxal. Pyridoxine + NADP+ <=> Pyridoxal + NADPH + H+ (R01708, EC 1.1.1.65). Catalysed by pyridoxine 4-dehydrogenase: ydbC (ECDH1ME8569_1349).
  Pyridoxal => Pyridoxal phosphate. ATP + Pyridoxal <=> ADP + Pyridoxal phosphate (R00174, EC 2.7.1.35). Catalysed by pyridoxine kinase: pdxY (ECDH1ME8569_1580), pdxK (ECDH1ME8569_2352).
  Pyridoxine <=> Pyridoxal. Pyridoxine + Oxygen <=> Pyridoxal + Hydrogen peroxide (R01711, EC 1.4.3.5). Catalysed by pyridoxamine 5'-phosphate oxidase: pdxH.
  Pyridoxine => Pyridoxine phosphate. ATP + Pyridoxine <=> ADP + Pyridoxine phosphate (R01909, EC 2.7.1.35). Catalysed by pyridoxine kinase: pdxY, pdxK.
  Pyridoxamine phosphate => Pyridoxal phosphate. Pyridoxamine phosphate + H2O + Oxygen <=> Pyridoxal phosphate + Ammonia + Hydrogen peroxide (R00277, EC 1.4.3.5). Catalysed by pyridoxamine 5'-phosphate oxidase: pdxH.
  Pyridoxamine <=> Pyridoxal. Pyridoxamine + H2O + Oxygen <=> Pyridoxal + Ammonia + Hydrogen peroxide (R01710, EC 1.4.3.5). Catalysed by pyridoxamine 5'-phosphate oxidase: pdxH.
  Pyridoxamine => Pyridoxamine phosphate. ATP + Pyridoxamine <=> ADP + Pyridoxamine phosphate (R02493, EC 2.7.1.35). Catalysed by pyridoxine kinase: pdxY, pdxK.

Modules complete in this genome:
  Pyridoxal phosphate biosynthesis, erythrose-4P => pyridoxal-P (M00124)
